One subsystem of Pseudomonas_E_yamanorum_MAG_02_testmultiplegenomes (TheMEMOLab/SalmonMicrobialGenomeAtlas_SMGA), a genome-scale metabolic model of an organism or community that the file does not name: 4 reactions and 5 genes.

1. Myo-Inositol 1-Phosphatase, EC 3.1.3.25
   H2O + 1D-myo-inositol 1-phosphate(2-) => myo-inositol + phosphate  (cytosol)
   Genes: Pseudomonas_E_yamanorum_MAG_02__testmultiplegenomes.RAST.CDS.3617

2. inositol 2 dehydrogenase, EC 1.1.1.18
   myo-inositol + NAD+ => 2-Inosose + H+ + NADH  (cytosol)
   Genes: (Pseudomonas_E_yamanorum_MAG_02__testmultiplegenomes.RAST.CDS.1227 or Pseudomonas_E_yamanorum_MAG_02__testmultiplegenomes.RAST.CDS.1313 or Pseudomonas_E_yamanorum_MAG_02__testmultiplegenomes.RAST.CDS.353) or Pseudomonas_E_yamanorum_MAG_02__testmultiplegenomes.RAST.CDS.1771 or (Pseudomonas_E_yamanorum_MAG_02__testmultiplegenomes.RAST.CDS.1313 or Pseudomonas_E_yamanorum_MAG_02__testmultiplegenomes.RAST.CDS.353 or Pseudomonas_E_yamanorum_MAG_02__testmultiplegenomes.RAST.CDS.1227)

3. Myo-Inositol 3-Phosphatase, EC 3.1.3.25
   H2O + 1D-myo-inositol 3-phosphate(2-) => myo-inositol + phosphate  (cytosol)
   Genes: Pseudomonas_E_yamanorum_MAG_02__testmultiplegenomes.RAST.CDS.3617

4. Myo-Inositol 4-Phosphatase, EC 3.1.3.25
   H2O + 1D-myo-inositol 4-phosphate(2-) => myo-inositol + phosphate  (cytosol)
   Genes: Pseudomonas_E_yamanorum_MAG_02__testmultiplegenomes.RAST.CDS.3617

Genes: Pseudomonas_E_yamanorum_MAG_02__testmultiplegenomes.RAST.CDS.1227, Pseudomonas_E_yamanorum_MAG_02__testmultiplegenomes.RAST.CDS.1313, Pseudomonas_E_yamanorum_MAG_02__testmultiplegenomes.RAST.CDS.353, Pseudomonas_E_yamanorum_MAG_02__testmultiplegenomes.RAST.CDS.1771, Pseudomonas_E_yamanorum_MAG_02__testmultiplegenomes.RAST.CDS.3617

Subsystem: Inositol phosphate metabolism